Path2Models BMID000000141026: Selenocompound metabolism
Organism: Methylococcus capsulatus (strain ATCC 33009 / NCIMB 11132 / Bath)
8 reactions and 8 genes.
The model assigns no subsystems; reactions are grouped by the KEGG pathway of their KEGG reaction, so a group may be only a fragment of its pathway. Arrows are two-way because the pipeline did not curate directions.

1. Hydrogen selenide:NADP+ oxidoreductase (MNXR15372_i), EC 1.8.1.2, 1.8.1.9
   2 H(+) + 3 H2O + 3 NADP(+) + hydrogen selenide <=> 5 H(+) + selenous acid + 3 NADPH  (intracellular)
   Genes: trxB

2. L-selenocysteine selenide-lyase (L-alanine-forming) (MNXR57189_i), EC 4.4.1.16
   H(+) + L-alanine zwitterion + an oxidized electron acceptor + hydrogen selenide <=> AH2 + L-selenocysteine zwitterion  (intracellular)
   Genes: MCA_RS04850

3. ATP:selenate adenylyltransferase (MNXR55908_i), EC 2.7.7.4
   2 H(+) + selenic acid + ATP <=> 2 H(+) + diphosphate(3-) + adenosine 5'-phosphoselenate  (intracellular)
   Genes: cysN or cysD

4. Selenomethionine:tRNAMet ligase (AMP-forming) (MNXR59708_i), EC 6.1.1.10
   diphosphate(3-) + AMP + Sem-tRNA(Met) <=> L-selenomethionine + ATP + tRNA(Met)  (intracellular)
   Genes: metG

5. 5-methyltetrahydropteroyltri-L-glutamate:L-selenohomocysteine Se-methyltransferase (MNXR61122_i), EC 2.1.1.13, 2.1.1.14
   5 H(+) + L-selenomethionine + tetrahydropteroyltri-L-glutamate(4-) <=> 5 H(+) + selenohomocysteine + 5-methyltetrahydropteroyltri-L-glutamate(4-)  (intracellular)
   Genes: metH or metE

6. Selenocystathionine L-homocysteine-lyase (deaminating) (MNXR15847_i), EC 4.4.1.8
   2 H(+) + NH4(+) + pyruvate + selenohomocysteine <=> 2 H(+) + L-selenocystathionine + H2O  (intracellular)
   Genes: MCA_RS05000

7. Se-methyl-L-selenocysteine methaneselenol-lyase (deaminating; pyruvate-forming) (MNXR61123_i), EC 4.4.1.16
   H2O + Se-methyl-L-selenocysteine zwitterion <=> NH4(+) + pyruvate + methylselenol  (intracellular)
   Genes: MCA_RS04850

8. methaneselenol:NADP+ oxidoreductase (MNXR61128_i), EC 1.8.1.9
   2 H2O + 2 NADP(+) + methylselenol <=> 2 H(+) + Methylselenic acid + 2 NADPH  (intracellular)
   Genes: trxB